Path2Models BMID000000141835: Amino sugar and nucleotide sugar metabolism
Organism: Gallibacterium anatis (strain UMN179)
37 reactions and 52 genes.
The model assigns no subsystems; reactions are grouped by the KEGG pathway of their KEGG reaction, so a group may be only a fragment of its pathway. Arrows are two-way because the pipeline did not curate directions.

- alpha-D-mannose 1-phosphate(2-) ⇌ D-mannopyranose 6-phosphate(2-) in the intracellular. D-mannose 6-phosphate 1,6-phosphomutase (EC 5.4.2.8), encoded by UMN179_01569 or MetaCyc_GHKG_1623_MONOMER.
- 2 H(+) + D-mannopyranose 6-phosphate(2-) + Protein histidine ⇌ D-mannopyranose + Protein N(pi)-phospho-L-histidine in the intracellular. Protein-N(pai)-phosphohistidine:sugar N(pai)-phosphotransferase (EC 2.7.1.69), encoded by UMN179_00756 or UMN179_00757 or UMN179_00758.
- 2 H(+) + alpha-D-glucose 6-phosphate(2-) + Protein histidine ⇌ D-glucopyranose + Protein N(pi)-phospho-L-histidine in the intracellular. Protein-N(pai)-phosphohistidine:sugar N(pai)-phosphotransferase (EC 2.7.1.69), encoded by UMN179_01985.
- 2 H(+) + N-acetyl-beta-muramate 6-phosphate + Protein histidine ⇌ N-acetylmuramate + Protein N(pi)-phospho-L-histidine in the intracellular. Protein-N(pai)-phosphohistidine:sugar N(pai)-phosphotransferase (EC 2.7.1.69), encoded by UMN179_01985.
- 2 H(+) + N-acetyl-D-glucosamine 6-phosphate + Protein histidine ⇌ N-acetyl-D-glucosamine + Protein N(pi)-phospho-L-histidine in the intracellular. Protein-N(pai)-phosphohistidine:sugar N(pai)-phosphotransferase (EC 2.7.1.69), encoded by UMN179_01337.
- H(+) + N-acetyl-D-glucosamine 6-phosphate + ADP ⇌ N-acetyl-D-glucosamine + ATP in the intracellular. D-Mannitol:NAD+ 2-oxidoreductase (EC 2.7.1.59), encoded by UMN179_00710.
- N,N'-diacetylchitobiose + H2O ⇌ 2 N-acetyl-D-glucosamine in the intracellular. chitobiose N-acetylglucosaminohydrolase (EC 3.2.1.52), encoded by UMN179_01995 or MetaCyc_GHKG_2049_MONOMER.
- H(+) + D-mannopyranose 6-phosphate(2-) + ADP ⇌ D-mannopyranose + ATP in the intracellular. ATP:D-mannose 6-phosphotransferase (EC 2.7.1.1, 2.7.1.7), encoded by UMN179_00756 or UMN179_00757 or UMN179_00758.
- beta-D-fructofuranose 6-phosphate(2-) ⇌ D-mannopyranose 6-phosphate(2-) in the intracellular. D-mannose-6-phosphate aldose-ketose-isomerase (EC 5.3.1.8), encoded by UMN179_00754 or MetaCyc_GHKG_775_MONOMER.
- UDP-D-glucose(2-) ⇌ UDP-alpha-D-galactose in the intracellular. UDP-glucose 4-epimerase (EC 5.1.3.2), encoded by UMN179_00423 or MetaCyc_GHKG_427_MONOMER or MetaCyc_GHKG_643_MONOMER.
- alpha-D-galactose 1-phosphate(2-) + UDP-D-glucose(2-) ⇌ alpha-D-glucose 1-phosphate(2-) + UDP-alpha-D-galactose in the intracellular. UDP-glucose:alpha-D-galactose-1-phosphate uridylyltransferase (EC 2.7.7.12), encoded by UMN179_01897 or MetaCyc_GHKG_1724_MONOMER or MetaCyc_GHKG_1950_MONOMER.
- H(+) + diphosphate(3-) + UDP-D-glucose(2-) ⇌ H(+) + UTP (3-) + alpha-D-glucose 1-phosphate(2-) in the intracellular. UTP:alpha-D-glucose-1-phosphate uridylyltransferase (EC 2.7.7.9), encoded by UMN179_01570 or UMN179_02146 or MetaCyc_GHKG_1624_MONOMER or MetaCyc_GHKG_2199_MONOMER or MetaCyc_GHKG_2200_MONOMER.
- H(+) + ATP + alpha-D-glucose 1-phosphate(2-) ⇌ diphosphate(3-) + ADP-D-glucose in the intracellular. ATP:alpha-D-glucose-1-phosphate adenylyltransferase (EC 2.7.7.27), encoded by UMN179_00042 or MetaCyc_GHKG_41_MONOMER.
- H(+) + diphosphate(3-) + UDP-N-acetyl-alpha-D-glucosamine(2-) ⇌ H(+) + UTP (3-) + N-acetyl-alpha-D-glucosamine 1-phosphate(2-) in the intracellular. UTP:N-acetyl-alpha-D-glucosamine-1-phosphate uridylyltransferase (EC 2.7.7.23), encoded by UMN179_01670 or MetaCyc_GHKG_1724_MONOMER.
- H(+) + CoA + N-acetyl-alpha-D-glucosamine 1-phosphate(2-) ⇌ acetyl-CoA(4-) + alpha-D-glucosamine 1-phosphate(1-) in the intracellular. Acetyl-CoA:D-glucosamine-1-phosphate N-acetyltransferase (EC 2.3.1.157), encoded by UMN179_01670 or MetaCyc_GHKG_1724_MONOMER.
- H(+) + CoA + N-acetyl-D-glucosamine 6-phosphate ⇌ acetyl-CoA(4-) + 2-ammonio-2-deoxy-D-glucopyranose 6-phosphate(1-) in the intracellular. acetyl-CoA:D-glucosamine-6-phosphate N-acetyltransferase (EC 2.3.1.4), encoded by UMN179_00787.
- L-glutamine zwitterion + beta-D-fructofuranose 6-phosphate(2-) ⇌ 2-ammonio-2-deoxy-D-glucopyranose 6-phosphate(1-) + L-glutamate in the intracellular. L-glutamine:D-fructose-6-phosphate isomerase (deaminating) (EC 2.6.1.16), encoded by UMN179_00703 or UMN179_00588 or UMN179_00786 or MetaCyc_GHKG_724_MONOMER.
- H2O + 2-ammonio-2-deoxy-D-glucopyranose 6-phosphate(1-) ⇌ NH4(+) + beta-D-fructofuranose 6-phosphate(2-) in the intracellular. D-glucosamine-6-phosphate aminohydrolase (ketol isomerizing) (EC 3.5.99.6), encoded by UMN179_00786 or UMN179_00588 or UMN179_00703 or MetaCyc_GHKG_807_MONOMER.
- beta-D-fructofuranose 6-phosphate(2-) ⇌ alpha-D-glucose 6-phosphate(2-) in the intracellular. alpha-D-Glucose 6-phosphate ketol-isomerase (EC 5.3.1.9), encoded by UMN179_00695 or MetaCyc_GHKG_716_MONOMER.
- H(+) + alpha-D-glucose 6-phosphate(2-) + ADP ⇌ ATP + alpha-D-glucose in the intracellular. ATP:alpha-D-glucose 6-phosphotransferase (EC 2.7.1.1, 2.7.1.2), encoded by UMN179_00932.
- an oligophosphate + alpha-D-glucose ⇌ an oligophosphate + alpha-D-glucose 6-phosphate(2-) in the intracellular. Polyphosphate:D-glucose 6-phosphotransferase (EC 2.7.1.63), encoded by UMN179_00932.
- alpha-D-glucose 6-phosphate(2-) ⇌ alpha-D-glucose 1-phosphate(2-) in the intracellular. alpha-D-Glucose 1-phosphate 1,6-phosphomutase (EC 5.4.2.10, 5.4.2.2, 5.4.2.5, 5.4.2.6, 5.4.2.8), encoded by MetaCyc_GHKG_1623_MONOMER.
- H(+) + ADP + beta-D-fructofuranose 6-phosphate(2-) ⇌ beta-D-fructofuranose + ATP in the intracellular. ATP:D-fructose 6-phosphotransferase (EC 2.7.1.1, 2.7.1.4), encoded by UMN179_01100 or MetaCyc_GHKG_962_MONOMER.
- H2O + N-acetyl-D-glucosamine 6-phosphate ⇌ acetate + 2-ammonio-2-deoxy-D-glucopyranose 6-phosphate(1-) in the intracellular. N-Acetyl-D-glucosamine-6-phosphate amidohydrolase (EC 3.5.1.25), encoded by UMN179_00787 or MetaCyc_GHKG_808_MONOMER.
- alpha-D-glucosamine 1-phosphate(1-) ⇌ 2-ammonio-2-deoxy-D-glucopyranose 6-phosphate(1-) in the intracellular. D-Glucosamine 1-phosphate 1,6-phosphomutase (EC 5.4.2.10, 5.4.2.2), encoded by UMN179_00308 or MetaCyc_GHKG_312_MONOMER.
- H(+) + diphosphate(3-) + UDP-alpha-D-galactose ⇌ H(+) + UTP (3-) + alpha-D-galactose 1-phosphate(2-) in the intracellular. UTP:alpha-D-galactose-1-phosphate uridylyltransferase (EC 2.7.7.10), encoded by UMN179_01897 or MetaCyc_GHKG_1950_MONOMER.
- H(+) + alpha-D-galactose 1-phosphate(2-) + ADP ⇌ ATP + D-galactopyranose in the intracellular. ATP:D-galactose 1-phosphotransferase (EC 2.7.1.6), encoded by UMN179_01896.
- H(+) + diphosphate(3-) + CMP-N-acetyl-beta-neuraminate ⇌ N-acetylneuraminate + CTP(3-) in the intracellular. CTP:N-acetylneuraminate cytidylyltransferase (EC 2.7.7.43), encoded by UMN179_00299.
- pyruvate + N-acetyl-alpha-D-mannosamine ⇌ N-acetylneuraminate in the intracellular. D-Mannitol:NAD+ 2-oxidoreductase (EC 4.1.3.3), encoded by UMN179_02260.
- H(+) + diphosphate(3-) + CMP-N-glycoloyl-beta-neuraminate(2-) ⇌ N-glycoloylneuraminate + CTP(3-) in the intracellular. CTP:N-glycoloylneuraminate cytidylyltransferase (EC 2.7.7.43), encoded by UMN179_00299.
- H(+) + GTP + alpha-D-mannose 1-phosphate(2-) ⇌ diphosphate(3-) + GDP-alpha-D-mannose in the intracellular. GTP:alpha-D-mannose-1-phosphate guanylyltransferase (EC 2.7.7.13), no gene assigned.
- UDP-N-acetyl-alpha-D-glucosamine(2-) + phosphoenolpyruvate ⇌ UDP-N-acetyl-3-O-(1-carboxylatovinyl)-alpha-D-glucosamine + phosphate in the intracellular. Phosphoenolpyruvate:UDP-N-acetyl-D-glucosamine 1-carboxyvinyl-transferase (EC 2.5.1.7), encoded by UMN179_01130 or MetaCyc_GHKG_1168_MONOMER.
- H(+) + NADH(2-) + UDP-N-acetyl-3-O-(1-carboxylatovinyl)-alpha-D-glucosamine ⇌ UDP-N-acetyl-alpha-D-muramate + NAD(+) in the intracellular. UDP-N-acetylmuramate:NADP+ oxidoreductase (EC 1.1.1.158), encoded by UMN179_01338.
- H(+) + UDP-N-acetyl-3-O-(1-carboxylatovinyl)-alpha-D-glucosamine + NADPH ⇌ NADP(+) + UDP-N-acetyl-alpha-D-muramate in the intracellular. UDP-N-acetylmuramate:NADP+ oxidoreductase (EC 1.1.1.158), encoded by UMN179_01338 or MetaCyc_GHKG_1388_MONOMER.
- N-acetyl-D-glucosamine 6-phosphate ⇌ N-acetyl-D-mannosamine-6-phosphate in the intracellular. N-Acetyl-D-glucosamine 6-phosphate 2-epimerase (EC 5.1.3.9), encoded by UMN179_02256 or MetaCyc_GHKG_2311_MONOMER.
- H(+) + N-acetyl-D-mannosamine-6-phosphate + ADP ⇌ ATP + N-acetyl-alpha-D-mannosamine in the intracellular. ATP:N-acyl-D-mannosamine 6-phosphotransferase (EC 2.7.1.59, 2.7.1.60), encoded by UMN179_02257.
- (R)-lactate + N-acetyl-D-glucosamine 6-phosphate ⇌ N-acetyl-beta-muramate 6-phosphate + H2O in the intracellular. N-acetylmuramate 6-phosphate hydro-lyase (N-acetyl-D-glucosamine 6-phosphate forming) (EC 4.2.1.126), encoded by UMN179_01319 or MetaCyc_GHKG_1365_MONOMER.